Cardiolipin Biosynthesis CL(14:0/16:1(9Z)/22:5(4Z,7Z,10Z,13Z,16Z)/16:1(9Z)) (SMP0274661)

Organism: Mus musculus
Category: Metabolite Pathway / Metabolic

Description:
Cardiolipin (CL) is an important component of the inner mitochondrial membrane where it constitutes about 20% of the total lipid composition. It is essential for the optimal function of numerous enzymes that are involved in mitochondrial energy metabolism (Wikipedia). Cardiolipin biosynthesis occurs mainly in the mitochondria, but there also exists an alternative synthesis route for CDP-diacylglycerol that takes place in the endoplasmic reticulum. This second route may supplement this pathway. All membrane-localized enzymes are coloured dark green in the image. First, dihydroxyacetone phosphate (or glycerone phosphate) from glycolysis is used by the cytosolic enzyme glycerol-3-phosphate dehydrogenase [NAD(+)] to synthesize sn-glycerol 3-phosphate. Second, the mitochondrial outer membrane enzyme glycerol-3-phosphate acyltransferase esterifies an acyl-group to the sn-1 position of sn-glycerol 3-phosphate to form 1-acyl-sn-glycerol 3-phosphate (lysophosphatidic acid or LPA). Third, the enzyme 1-acyl-sn-glycerol-3-phosphate acyltransferase converts LPA into phosphatidic acid (PA or 1,2-diacyl-sn-glycerol 3-phosphate) by esterifying an acyl-group to the sn-2 position of the glycerol backbone. PA is then transferred to the inner mitochondrial membrane to continue cardiolipin synthesis. Fourth, magnesium-dependent phosphatidate cytidylyltransferase catalyzes the conversion of PA into CDP-diacylglycerol. Fifth, CDP-diacylglycerol--glycerol-3-phosphate 3-phosphatidyltransferase synthesizes phosphatidylglycerophosphate (PGP). Sixth, phosphatidylglycerophosphatase and protein-tyrosine phosphatase dephosphorylates PGP to form phosphatidylglycerol (PG). Last, cardiolipin synthase catalyzes the synthesis of cardiolipin by transferring a phosphatidyl group from a second CDP-diacylglycerol to PG. It requires a divalent metal cation cofactor.

References:
PMID 3027100, PMID 3755721, PMID 3015943, PMID 1721057, PMID 16682971, PMID 16141072